Purine catabolism in Bifidobacterium animalis subsp lactis HN019
Subsystem of AGORA2 Bifidobacterium animalis subsp lactis HN019, a genome-scale metabolic model of Bifidobacterium animalis subsp lactis HN019, version 2.01. It holds 7 reactions and 14 genes.

reaction | equation | compartment | EC | gene rule | PMID
5AIZCDC: 5aizc decarboxylase | 5-amino-1-(5-phospho-D-ribosyl)imidazole-4-carboxylate + H+ => 5-amino-1-(5-phospho-D-ribosyl)imidazole + CO2 | cytosol | 4.1.1.21 | (BIFLAC_RS06135 and BIFLAC_RS06140) or BIFLAC_RS06140 or BIFLAC_RS06135 | -
5HISAH: 5-Hydroxyisourate amidohydrolase | 5-Hydroxyisourate + H2O <=> 5-Hydroxy-2-oxo-4-ureido-2,5-dihydro-1H-imidazole-5-carboxylate + H+ | cytosol | - | BIFLAC_RS01250 or WP_004217888.1 | -
ADA: Adenosine Deaminase | Adenosine + H2O + H+ => Inosine + Ammonium | cytosol | 3.5.4.4 | WP_004217788.1 or BIFLAC_RS00850 | -
ADNUC: adenosine hydrolase | Adenosine + H2O => Adenine + D-ribose | cytosol | 3.2.2.8 | BIFLAC_RS07225 or BIFLAC_RS06920 or BIFLAC_RS05235 | -
GUAD: Guanine Deaminase | Guanine + H2O + H+ => Ammonium + Xanthine | cytosol | 3.5.4.3 | BIFLAC_RS00850 or WP_004217788.1 | -
XPPT: xanthine phosphoribosyltransferase | 5-Phospho-alpha-D-ribose 1-diphosphate + Xanthine => Diphosphate + Xanthosine 5-phosphate | cytosol | 2.4.2.22, 2.4.2.8 | BIFLAC_RS03650 or (BIFLAC_RS00915 or WP_004217806.1) | -
NTD11: 5-Nucleotidase (IMP) | H2O + IMP => Inosine + phosphate | cytosol | 3.1.3.5, 3.1.3.99 | BIFLAC_RS03480 or WP_004268732.1 | -

Genes: BIFLAC_RS06135, BIFLAC_RS06140, BIFLAC_RS01250, WP_004217888.1, WP_004217788.1, BIFLAC_RS00850, BIFLAC_RS07225, BIFLAC_RS06920, BIFLAC_RS05235, BIFLAC_RS03480, WP_004268732.1, BIFLAC_RS03650, BIFLAC_RS00915, WP_004217806.1